One subsystem of reduced_model_S26 (LewisLabUCSD/iCHO3K), a genome-scale metabolic model of an organism or community that the file does not name: 24 reactions and 27 genes.

1. H2 phosphoethanolaminyl transferase, endoplasmic reticulum
   phosphatidylethanolamine + mannosyl-glucosaminyl-acylphosphatidylinositiol (h2) -> Diacylglycerol + phosphoethanolaminyl-mannosyl-glucosylaminyl-acylphosphatidylinositol (h5)  (endoplasmic reticulum)
   Genes: Pign

2. H4 phosphoethanolaminyl transferase, endoplasmic reticulum
   phosphatidylethanolamine + trimannosyl-glucosaminyl-acylphosphatidylinositol (h4) -> Diacylglycerol + phosphoethanolaminyl-trimannosyl-glucosaminyl-acylphosphatidylinositol (h6)  (endoplasmic reticulum)
   Genes: Pigo and Pigf

3. H6' phosphoethanolaminyl transferase, endoplasmic reticulum
   phosphatidylethanolamine + phosphoethanolaminyl-trimannosyl-glucosaminyl-acylphosphatidylinositol (h6) -> Diacylglycerol + (phosphoethanolaminyl-mannosyl),(phosphoethanolaminyl)-dimannosyl-glucosaminyl-acylphosphatidylinositol (h7)  (endoplasmic reticulum)
   Genes: Pigf

4. H7' phosphoethanolaminyl transferase, endoplasmic reticulum
   phosphatidylethanolamine + (phosphoethanolaminyl-mannosyl),(phosphoethanolaminyl)-dimannosyl-glucosaminyl-acylphosphatidylinositol (h7) -> Diacylglycerol + {[pe-man-],[pe-]man},{pe-}man-glcn-acylpi  (endoplasmic reticulum)
   Genes: Pign

5. H8 transamidase, endoplasmic reticulum
   {[pe-man-],[pe-]man},{pe-}man-glcn-acylpi + glycophosphatidylinositol (gpi)-anchored protein precursor -> {[(prot-pe-man),(pe)-man],[pe]}-man-glcn-acylpi + glycophosphatidylinositol (gpi) signal sequence (c-terminal peptide)  (endoplasmic reticulum)
   Genes: Pigu and Gpaa1 and Pigk and Pigs and Pigt

6. glycophosphatidylinositol (GPI) deacylase, endoplasmic reticulum
   h2o + {[(prot-pe-man),(pe)-man],[pe]}-man-glcn-acylpi -> H+ + hexadecanoate (n-c16:0) + deacylated-glycophosphatidylinositol (gpi)-anchored protein  (endoplasmic reticulum)
   Genes: Pgap1

7. H6 phosphoethanolaminyl transferase, endoplasmic reticulum
   phosphatidylethanolamine + (dimannosyl),(phosphoethanolaminyl)-mannosyl-glucosylaminyl-acylphosphatidylinositol (h6) -> Diacylglycerol + (phosphoethanolaminyl-dimannosyl),(phosphoethanolaminyl)-mannosyl-glucosaminyl-acylphosphatidylinositol (h7)  (endoplasmic reticulum)
   Genes: Pigo and Pigf

8. H7' transamidase, endoplasmic reticulum
   (phosphoethanolaminyl-dimannosyl),(phosphoethanolaminyl)-mannosyl-glucosaminyl-acylphosphatidylinositol (h7) + glycophosphatidylinositol (gpi)-anchored protein precursor -> (phosphoethanolaminyl-dimannosyl),(phosphoethanolaminyl)-mannosyl-glucosaminyl-acylphosphatidylinositol + glycophosphatidylinositol (gpi) signal sequence (c-terminal peptide)  (endoplasmic reticulum)
   Genes: Pigu and Gpaa1 and Pigk and Pigs and Pigt

9. glycophosphatidylinositol (GPI) deacylase, endoplasmic reticulum
   h2o + (phosphoethanolaminyl-dimannosyl),(phosphoethanolaminyl)-mannosyl-glucosaminyl-acylphosphatidylinositol -> H+ + hexadecanoate (n-c16:0) + deacylated-(phosphoethanolaminyl-dimannosyl),(phosphoethanolaminyl)-mannosyl-glucosaminyl-acylphosphatidylinositol  (endoplasmic reticulum)
   Genes: Pgap1

10. H7 phosphoethanolaminyl transferase, endoplasmic reticulum
   phosphatidylethanolamine + (phosphoethanolaminyl-dimannosyl),(phosphoethanolaminyl)-mannosyl-glucosaminyl-acylphosphatidylinositol (h7) -> Diacylglycerol + {[pe-man-],[pe-]man},{pe-}man-glcn-acylpi  (endoplasmic reticulum)
   Genes: Pigf and Pigg

11. M4B transamidase, endoplasmic reticulum
   ({[(mannosyl),(phosphoethanolaminyl)]-dimannosyl},{phosphoethanolaminyl})-mannosyl-glucosaminyl-acylphosphatidylinositol (m4b) + glycophosphatidylinositol (gpi)-anchored protein precursor -> glycophosphatidylinositol (gpi) signal sequence (c-terminal peptide) + ({[(mannosyl),(phosphoethanolaminyl)]-dimannosyl},{phosphoethanolaminyl})-mannosyl-glucosaminyl-acylphosphatidylinositol-protein (m4b)  (endoplasmic reticulum)
   Genes: Pigu and Gpaa1 and Pigk and Pigs and Pigt

12. phosphatidylinositol-3,5-bisphosphate 3-phosphatase
   h2o + 1-phosphatidyl-1d-myo-inositol 3,5-bisphosphate(5-) -> phosphate + 1-phosphatidyl-1d-myo-inositol 5-phosphate(3-)  (cytosol)
   Genes: Mtmr3

13. phosphatidylinositol-3-phosphate 3-phosphatase
   h2o + 1-phosphatidyl-1d-myo-inositol 3-phosphate(3-) -> phosphate + 1-phosphatidyl-1d-myo-inositol(1-)  (cytosol)
   Genes: Mtmr3

14. RE1441, EC 2.7.1.150
   atp c10h12n5o13p3 + 1-phosphatidyl-1d-myo-inositol(1-) -> H+ + adp c10h12n5o10p2 + 1-phosphatidyl-1d-myo-inositol 5-phosphate(3-)  (endoplasmic reticulum)
   Genes: Pip4k2a or Pip4k2b or Pip4k2c

15. RE2972, EC 2.7.1.149
   atp c10h12n5o13p3 + 1-phosphatidyl-1d-myo-inositol 5-phosphate(3-) <-> H+ + adp c10h12n5o10p2 + phosphatidylinositol 4,5-bisphosphate  (endoplasmic reticulum)
   Genes: Pip4k2a or Pip4k2b or Pip4k2c

16. RE2973
   atp c10h12n5o13p3 + 1-phosphatidyl-1d-myo-inositol 5-phosphate(3-) <-> H+ + adp c10h12n5o10p2 + 1-phosphatidyl-1d-myo-inositol 3,5-bisphosphate(5-)  (nucleus)
   Genes: Pik3c2a or Pik3c2b or Pik3c2g

17. RE2974, EC 2.7.1.150
   atp c10h12n5o13p3 + 1-phosphatidyl-1d-myo-inositol 3-phosphate(3-) <-> H+ + adp c10h12n5o10p2 + 1-phosphatidyl-1d-myo-inositol 3,5-bisphosphate(5-)  (nucleus)

18. RE3273
   h2o + 1-phosphatidyl-1d-myo-inositol(1-) <-> H+ + phosphatidate(2-) + myo-inositol  (endoplasmic reticulum)
   Genes: Pld1 or Pld2

19. 1-Phosphatidylinositol-4-Phosphate 5-Kinase, EC 2.7.1.150
   atp c10h12n5o13p3 + 1-phosphatidyl-1d-myo-inositol(1-) -> H+ + adp c10h12n5o10p2 + 1-phosphatidyl-1d-myo-inositol 5-phosphate(3-)  (Golgi apparatus)
   Genes: LOC100750926 or Pip5k1a or Pip5kl1 or Pip5k1c

20. RE2972, EC 2.7.1.149
   atp c10h12n5o13p3 + 1-phosphatidyl-1d-myo-inositol 5-phosphate(3-) <-> H+ + phosphatidylinositol 4,5-bisphosphate + adp c10h12n5o10p2  (Golgi apparatus)
   Genes: Pi4ka or Pi4kb

21. RE1447, EC 3.1.3.66, 3.1.3.78
   h2o + phosphatidylinositol 4,5-bisphosphate <-> phosphate + 1-phosphatidyl-1d-myo-inositol 5-phosphate(3-)  (mitochondrion)
   Genes: Oxsm

22. RE2972, EC 2.7.1.149
   atp c10h12n5o13p3 + 1-phosphatidyl-1d-myo-inositol 5-phosphate(3-) -> H+ + adp c10h12n5o10p2 + phosphatidylinositol 4,5-bisphosphate  (mitochondrion)
   Genes: Pi4ka or Pi4kb

23. RE1957
   atp c10h12n5o13p3 + 1-phosphatidyl-1d-myo-inositol 3,5-bisphosphate(5-) -> H+ + adp c10h12n5o10p2 + 1-phosphatidyl-1d-myo-inositol 3,4,5-trisphosphate(7-)  (endoplasmic reticulum)
   Genes: Pip4k2a or Pip4k2b or Pip4k2c

24. RE3268
   h2o + 1-phosphatidyl-1d-myo-inositol 3,4,5-trisphosphate(7-) <-> phosphate + 1-phosphatidyl-1d-myo-inositol 3,5-bisphosphate(5-)  (endoplasmic reticulum)
   Genes: LOC100753123

Subsystem: PHOSPHATIDYLINOSITOL PHOSPHATE METABOLISM